chorismate biosynthesis from 3-dehydroquinate in Lancefieldella rimae ATCC 49626
Subsystem of Generated by homology with MetaCyc database (JunGeng/Microbiota-D3), a genome-scale metabolic model of Lancefieldella rimae ATCC 49626. It holds 4 reactions and 4 genes.

1. 3-dehydroquinate dehydratase, EC 4.2.1.10
   3-dehydroquinate <-> 3-dehydroshikimate + H2O  (system)
   Genes: ATORI0001_RS00530
   Rhea 21099; KEGG R03084

2. shikimate kinase, EC 2.7.1.71
   ATP + shikimate <-> ADP + H+ + shikimate 3-phosphate  (system)
   Genes: ATORI0001_RS07115
   Rhea 13124; KEGG R02412

3. 5-enolpyruvoylshikimate-3-phosphate synthase;3-phosphoshikimate 1-carboxyvinyltransferase, EC 2.5.1.19
   phosphoenolpyruvate + shikimate 3-phosphate <-> 5-enolpyruvoyl-shikimate 3-phosphate + phosphate  (system)
   Genes: aroA
   Rhea 21259; KEGG R03460

4. chorismate synthase, EC 4.2.3.5
   5-enolpyruvoyl-shikimate 3-phosphate -> chorismate + phosphate  (system)
   Genes: aroC
   Rhea 21021; KEGG R01714